Pathway: Sulfur cycle - Haloarcula hispanica N601
KEGG pathway hhn01320
Organism: Haloarcula hispanica N601 (Prokaryotes > Archaea > Methanobacteriota > Haloarcula)
Derived from the reference map by orthology, which does not show that the pathway is active here.
Class: Pathway map

Reactions
3'-Phosphoadenylyl sulfate => Sulfite. Thioredoxin + 3'-Phosphoadenylyl sulfate <=> Thioredoxin disulfide + Sulfite + Adenosine 3',5'-bisphosphate (R02021, EC 1.8.4.8). Catalysed by phosphoadenosine phosphosulfate reductase: HISP_06695.
Hydrogen sulfide => L-Cysteine. O-Acetyl-L-serine + Hydrogen sulfide <=> L-Cysteine + Acetate (R00897, EC 2.5.1.47). Catalysed by cysteine synthase: HISP_04580, HISP_09335.
Links Hydrogen sulfide and Sulfur. Hydrogen sulfide + NAD+ <=> Sulfur + NADH + H+ (R10419, EC 1.8.1.18). Catalysed by CoA-dependent NAD(P)H sulfur oxidoreductase: HISP_18435.
Links Hydrogen sulfide and Sulfur. Hydrogen sulfide + NADP+ <=> Sulfur + NADPH + H+ (R10438, EC 1.8.1.18). Catalysed by CoA-dependent NAD(P)H sulfur oxidoreductase: HISP_18435.

Other genes on the map
HISP_07310: DoxX family protein [K16937; EC 1.8.5.2]

Modules complete in this genome
Cysteine biosynthesis, serine => cysteine (M00021)
Sulfur reduction, sulfur => sulfide (M00986)
